One subsystem of Bacteroides_thetaiotaomicron_VPI-5482_SEED_model (Waschina/gapseqEval), a genome-scale metabolic model of Bacteroides thetaiotaomicron: 4 reactions and 7 genes.
The model file names no subsystems; reactions are grouped by the subsystem or pathway that their identifiers have in BiGG, VMH, KEGG or MetaCyc, so a group may be only a fragment of its pathway.

reaction | equation | compartment | EC | gene rule | PMID
N-Acetyl-beta-alanine amidohydrolase | H2O + N-Acetyl-beta-alanine ⇌ Acetate + beta-Alanine | cytosol_0 | 3.5.1.21 | fig|226186.12.peg.3647 or fig|226186.12.peg.689 or fig|226186.12.peg.690 | -
Pantoate beta alanine ligase AMP forming | ATP + beta-Alanine + Pantoate → PPi + AMP + 2 H+ + PAN | cytosol_0 | 6.3.2.1 | fig|226186.12.peg.4384 | -
beta alanyl CoA ammonia lyase acryloyl CoA forming | beta-Alanyl-CoA ⇌ NH3 + Acrylyl-CoA | cytosol_0 | 4.3.1.6 | fig|226186.12.peg.3794 | -
L aspartate 1 carboxy lyase beta alanine forming | L-Aspartate + H+ → CO2 + beta-Alanine | cytosol_0 | 4.1.1.11, 4.1.1.15 | fig|226186.12.peg.4385 or fig|226186.12.peg.2622 | -

Genes: fig|226186.12.peg.3647, fig|226186.12.peg.689, fig|226186.12.peg.690, fig|226186.12.peg.3794, fig|226186.12.peg.4385, fig|226186.12.peg.2622, fig|226186.12.peg.4384

Subsystem: beta-Alanine metabolism